Pathway: Microbial metabolism in diverse environments - Pseudoduganella plicata (part 2 of 2)
KEGG pathway mpli01120
Organism: Pseudoduganella plicata (Prokaryotes > Bacteria > Betaproteobacteria > Pseudoduganella)
Genes are placed on KEGG's reference pathway by orthology. The organism may not use every step.

[Further reactions]
L-Glutamate <=> 2-Oxoglutarate. L-Glutamate + NAD+ + H2O <=> 2-Oxoglutarate + Ammonia + NADH + H+ (R00243, EC 1.4.1.2, 1.4.1.3). Catalysed by glutamate dehydrogenase (NAD(P)+): E1742_25450; glutamate dehydrogenase: E1742_14525.
2-Oxoglutarate <=> Succinyl-CoA. 2-Oxoglutarate + CoA + NAD+ <=> Succinyl-CoA + CO2 + NADH + H+ (R08549, EC 1.2.1.105). Catalysed by 2-oxoglutarate dehydrogenase E1 component: E1742_08340; dihydrolipoyl dehydrogenase: lpdA, E1742_16975; 2-oxoglutarate dehydrogenase E2 component (dihydrolipoamide succinyltransferase): odhB (E1742_08335).
L-Glutamate <=> L-Glutamyl-tRNA(Glu). tRNA(Glu) + L-Glutamate + ATP <=> L-Glutamyl-tRNA(Glu) + Diphosphate + AMP (R05578, EC 6.1.1.17). Catalysed by glutamyl-tRNA synthetase: E1742_06890.
L-Glutamyl-tRNA(Glu) <=> (S)-4-Amino-5-oxopentanoate. L-Glutamyl-tRNA(Glu) + NADPH + H+ <=> (S)-4-Amino-5-oxopentanoate + tRNA(Glu) + NADP+ (R04109, EC 1.2.1.70). Catalysed by glutamyl-tRNA reductase: E1742_15445.
(S)-4-Amino-5-oxopentanoate <=> 5-Aminolevulinate. 5-Aminolevulinate <=> (S)-4-Amino-5-oxopentanoate (R02272, EC 5.4.3.8). Catalysed by glutamate-1-semialdehyde 2,1-aminomutase: hemL (E1742_12165).
5-Aminolevulinate <=> Porphobilinogen. 2 5-Aminolevulinate <=> Porphobilinogen + 2 H2O (R00036, EC 4.2.1.24). Catalysed by porphobilinogen synthase: hemB (E1742_18640).
Porphobilinogen <=> Hydroxymethylbilane. 4 Porphobilinogen + H2O <=> Hydroxymethylbilane + 4 Ammonia (R00084, EC 2.5.1.61). Catalysed by hydroxymethylbilane synthase: hemC (E1742_25020).
Hydroxymethylbilane <=> Uroporphyrinogen III. Hydroxymethylbilane <=> Uroporphyrinogen III + H2O (R03165, EC 4.2.1.75). Catalysed by uroporphyrinogen-III synthase: E1742_25025.
Uroporphyrinogen III <=> Precorrin 2. 2 S-Adenosyl-L-methionine + Uroporphyrinogen III <=> 2 S-Adenosyl-L-homocysteine + Precorrin 2 (R03194, EC 2.1.1.107). Catalysed by uroporphyrin-III C-methyltransferase: cobA (E1742_23750); uroporphyrin-III C-methyltransferase: E1742_25030.
Isocitrate <=> Glyoxylate. Isocitrate <=> Succinate + Glyoxylate (R00479, EC 4.1.3.1). Catalysed by isocitrate/methylisocitrate lyase: aceA.
3-Phospho-D-glycerate <=> 3-Phosphonooxypyruvate. 3-Phospho-D-glycerate + NAD+ <=> 3-Phosphonooxypyruvate + NADH + H+ (R01513, EC 1.1.1.95). Catalysed by D-3-phosphoglycerate dehydrogenase / 2-oxoglutarate reductase: E1742_17190.
Glycerone phosphate <=> Methylglyoxal. Glycerone phosphate <=> Methylglyoxal + Orthophosphate (R01016, EC 4.2.3.3). Catalysed by methylglyoxal synthase: E1742_11065.
D-Fructose 6-phosphate <=> D-Fructose 1,6-bisphosphate. Diphosphate + D-Fructose 6-phosphate <=> Orthophosphate + D-Fructose 1,6-bisphosphate (R00764, EC 2.7.1.90). Catalysed by ATP-dependent phosphofructokinase / diphosphate-dependent phosphofructokinase: E1742_13525.
D-Ribose 5-phosphate <=> 5-Phospho-alpha-D-ribose 1-diphosphate. ATP + D-Ribose 5-phosphate <=> AMP + 5-Phospho-alpha-D-ribose 1-diphosphate (R01049, EC 2.7.6.1). Catalysed by ribose-phosphate pyrophosphokinase: E1742_18775.
Delta1-Piperideine-2-carboxylate <=> L-Pipecolate. L-Pipecolate + NAD+ <=> Delta1-Piperideine-2-carboxylate + NADH + H+ (R02201, EC 1.5.1.1). Catalysed by 1-piperideine-2-carboxylate/1-pyrroline-2-carboxylate reductase [NAD(P)H]: E1742_14480.
L-Serine <=> O-Acetyl-L-serine. L-Serine + Acetyl-CoA <=> O-Acetyl-L-serine + CoA (R00586, EC 2.3.1.30). Catalysed by serine O-acetyltransferase: E1742_05875, E1742_23330, cysE (E1742_25900).
Hydrogen sulfide + O-Acetyl-L-serine <=> Acetate + L-Cysteine. O-Acetyl-L-serine + Hydrogen sulfide <=> L-Cysteine + Acetate (R00897, EC 2.5.1.47). Catalysed by cysteine synthase: cysK (E1742_13240).
L-Serine <=> 5,10-Methylenetetrahydromethanopterin. L-Serine + 5,6,7,8-Tetrahydromethanopterin <=> 5,10-Methylenetetrahydromethanopterin + Glycine + H2O (R09099, EC 2.1.2.1). Catalysed by glycine hydroxymethyltransferase: E1742_24225.
2-Phospho-D-glycerate <=> 3-Phospho-D-glycerate (R01518, EC 5.4.2.11). Catalysed by 2,3-bisphosphoglycerate-dependent phosphoglycerate mutase: gpmA (E1742_17870); 2,3-bisphosphoglycerate-dependent phosphoglycerate mutase: E1742_20375.
alpha-D-Glucose 6-phosphate <=> beta-D-Fructose 6-phosphate (R02740, EC 5.3.1.9). Catalysed by glucose-6-phosphate isomerase: E1742_09530.
Homogentisate <=> 4-Maleylacetoacetate. Homogentisate + Oxygen <=> 4-Maleylacetoacetate (R02519, EC 1.13.11.5). Catalysed by homogentisate 1,2-dioxygenase: E1742_03850.
4-Maleylacetoacetate <=> 4-Fumarylacetoacetate (R03181, EC 5.2.1.2). Catalysed by maleylacetoacetate isomerase: maiA (E1742_07930).
3-Fumarylpyruvate <=> Fumarate + Pyruvate. 3-Fumarylpyruvate + H2O <=> Fumarate + Pyruvate (R01085, EC 3.7.1.20). Catalysed by fumarylpyruvate hydrolase: E1742_08615.
4-Hydroxybenzoate <=> Phenol. 4-Hydroxybenzoate <=> Phenol + CO2 (R01238, EC 4.1.1.61). Catalysed by flavin prenyltransferase: E1742_16740.
Formate <=> CO2. Formate + NAD+ <=> H+ + CO2 + NADH (R00519, EC 1.17.1.9). Catalysed by formate dehydrogenase major subunit: E1742_05975, E1742_25205, E1742_25775; formate dehydrogenase iron-sulfur subunit: E1742_25210, E1742_25780; formate dehydrogenase subunit gamma: E1742_25220, E1742_25790; formate dehydrogenase beta subunit: E1742_05980.
Formaldehyde <=> S-(Hydroxymethyl)glutathione. Glutathione + Formaldehyde <=> S-(Hydroxymethyl)glutathione (R06982, EC 4.4.1.22). Catalysed by S-(hydroxymethyl)glutathione synthase: gfa (E1742_23860).
S-(Hydroxymethyl)glutathione <=> S-Formylglutathione. S-(Hydroxymethyl)glutathione + NAD+ <=> S-Formylglutathione + NADH + H+ (R06983, EC 1.1.1.284). Catalysed by S-(hydroxymethyl)glutathione dehydrogenase / alcohol dehydrogenase: E1742_20485, E1742_23855.
S-Formylglutathione <=> Formate. S-Formylglutathione + H2O <=> Formate + Glutathione (R00527, EC 3.1.2.12). Catalysed by S-formylglutathione hydrolase: fghA (E1742_06130).
4-Cresol <=> 4-Hydroxybenzaldehyde. 4-Cresol + 4 Oxidized azurin + H2O <=> 4-Hydroxybenzaldehyde + 4 Reduced azurin + 4 H+ (R02675, EC 1.17.9.1). Catalysed by 4-cresol dehydrogenase (hydroxylating) flavoprotein subunit: E1742_02865, E1742_15135.
D-Gluconic acid <=> 6-Phospho-D-gluconate. ATP + D-Gluconic acid <=> ADP + 6-Phospho-D-gluconate (R01737, EC 2.7.1.12). Catalysed by gluconokinase: E1742_14610.
L-Aspartate 4-semialdehyde <=> (2S,4S)-4-Hydroxy-2,3,4,5-tetrahydrodipicolinate. L-Aspartate 4-semialdehyde + Pyruvate <=> (2S,4S)-4-Hydroxy-2,3,4,5-tetrahydrodipicolinate + H2O (R10147, EC 4.3.3.7). Catalysed by 4-hydroxy-tetrahydrodipicolinate synthase: E1742_09150.
3-Hydroxypimeloyl-CoA <=> 3-Oxopimeloyl-CoA. 3-Hydroxypimeloyl-CoA + NAD+ <=> 3-Oxopimeloyl-CoA + NADH + H+ (R05305, EC 1.1.1.35). Catalysed by 3-hydroxyacyl-CoA dehydrogenase: E1742_03065, E1742_19095.
3-Oxopimeloyl-CoA <=> Glutaryl-CoA. 3-Oxopimeloyl-CoA + CoA <=> Glutaryl-CoA + Acetyl-CoA (R05586, EC 2.3.1.16). Catalysed by acetyl-CoA acyltransferase: E1742_19100.
Xanthine <=> Urate. Xanthine + NAD+ + H2O <=> Urate + NADH + H+ (R02103, EC 1.17.1.4). Catalysed by xanthine dehydrogenase YagR molybdenum-binding subunit: E1742_01255, E1742_11320, E1742_11380; xanthine dehydrogenase YagS FAD-binding subunit: E1742_01250, E1742_11315, E1742_11385; xanthine dehydrogenase small subunit: xdhA (E1742_21315); xanthine dehydrogenase large subunit: xdhB (E1742_21320); xanthine dehydrogenase YagT iron-sulfur-binding subunit: E1742_01245, E1742_11310, paoA (E1742_11390).
5-Hydroxyisourate <=> 5-Hydroxy-2-oxo-4-ureido-2,5-dihydro-1H-imidazole-5-carboxylate. 5-Hydroxyisourate + H2O <=> 5-Hydroxy-2-oxo-4-ureido-2,5-dihydro-1H-imidazole-5-carboxylate (R06601, EC 3.5.2.17). Catalysed by 5-hydroxyisourate hydrolase: uraH (E1742_03895), uraH (E1742_21285).
(S)-Allantoin <=> Allantoate. (S)-Allantoin + H2O <=> Allantoate (R02425, EC 3.5.2.5). Catalysed by allantoinase: puuE (E1742_21295).
Urea <=> HCO3- + Ammonia. Urea + 2 H2O <=> HCO3- + 2 Ammonia (R13420, EC 3.5.1.5). Catalysed by urease subunit alpha: ureC (E1742_00575); urease subunit beta: E1742_00570; urease subunit gamma: E1742_00565.
Ammonia <=> L-Glutamine. ATP + L-Glutamate + Ammonia <=> ADP + Orthophosphate + L-Glutamine (R00253, EC 6.3.1.2). Catalysed by glutamine synthetase: E1742_13630.
Acrylic acid <=> Acrylamide. Acrylic acid + Ammonia <=> Acrylamide + H2O (R05551, EC 3.5.1.4). Catalysed by amidase: E1742_06830.
Anthraniloyl-CoA <=> 2-Amino-5-oxocyclohex-1-enecarbonyl-CoA. Anthraniloyl-CoA + Oxygen + 2 NADH + 2 H+ <=> 2-Amino-5-oxocyclohex-1-enecarbonyl-CoA + H2O + 2 NAD+ (R03998, EC 1.14.13.40). Catalysed by anthraniloyl-CoA monooxygenase: E1742_23305.
Anthraniloyl-CoA <=> 2-Amino-5-oxocyclohex-1-enecarbonyl-CoA. Anthraniloyl-CoA + Oxygen + 2 NADPH + 2 H+ <=> 2-Amino-5-oxocyclohex-1-enecarbonyl-CoA + H2O + 2 NADP+ (R03999, EC 1.14.13.40). Catalysed by anthraniloyl-CoA monooxygenase: E1742_23305.
Thiosulfate <=> Sulfite. Thiosulfate + Cyanide ion <=> Sulfite + Thiocyanate (R01931, EC 2.8.1.1). Catalysed by thiosulfate/3-mercaptopyruvate sulfurtransferase: E1742_20540.
Thiosulfate <=> Hydrogen sulfide. Thiosulfate + Menaquinol <=> Sulfite + Hydrogen sulfide + Menaquinone (R10149, EC 1.8.5.5). Catalysed by thiosulfate reductase / polysulfide reductase chain A: E1742_13795.
Thiosulfate <=> Tetrathionate. Tetrathionate + 2 e- <=> 2 Thiosulfate (R10150). Catalysed by tetrathionate reductase subunit B: E1742_13800.
D-Glucose 1-phosphate <=> UDP-glucose. UTP + D-Glucose 1-phosphate <=> Diphosphate + UDP-glucose (R00289, EC 2.7.7.9). Catalysed by UTP--glucose-1-phosphate uridylyltransferase: galU (E1742_04955).
O-Phospho-L-serine <=> L-Serine. O-Phospho-L-serine + H2O <=> L-Serine + Orthophosphate (R00582, EC 3.1.3.3). Catalysed by phosphoserine phosphatase: serB (E1742_01720).
(R)-Lactate <=> Pyruvate. (R)-Lactate + NAD+ <=> Pyruvate + NADH + H+ (R00704, EC 1.1.1.28). Catalysed by D-lactate dehydrogenase: E1742_03540.
Ethanol <=> Acetaldehyde. Ethanol + NADP+ <=> Acetaldehyde + NADPH + H+ (R00746, EC 1.1.1.2). Catalysed by alcohol dehydrogenase (NADP+): E1742_11470.
Ethanol <=> Acetaldehyde. Ethanol + NAD+ <=> Acetaldehyde + NADH + H+ (R00754, EC 1.1.1.1). Catalysed by S-(hydroxymethyl)glutathione dehydrogenase / alcohol dehydrogenase: E1742_20485, E1742_23855.
D-Fructose 1-phosphate <=> Glycerone phosphate. D-Fructose 1-phosphate <=> Glycerone phosphate + D-Glyceraldehyde (R02568, EC 4.1.2.13). Catalysed by fructose-bisphosphate aldolase, class II: E1742_13350.
alpha-D-Glucose <=> beta-D-Glucose (R01602, EC 5.1.3.3). Catalysed by aldose 1-epimerase: E1742_06280, E1742_06450, E1742_13135.
beta-D-Glucose <=> D-Glucono-1,5-lactone. beta-D-Glucose + NAD+ <=> D-Glucono-1,5-lactone + NADH + H+ (R01520, EC 1.1.1.47). Catalysed by glucose 1-dehydrogenase: E1742_22405.
D-Glucono-1,5-lactone <=> D-Gluconic acid. D-Glucono-1,5-lactone + H2O <=> D-Gluconic acid (R01519, EC 3.1.1.17). Catalysed by gluconolactonase: E1742_24980.
beta-D-Glucose <=> D-Glucono-1,5-lactone. beta-D-Glucose + NADP+ <=> D-Glucono-1,5-lactone + NADPH + H+ (R01521, EC 1.1.1.47). Catalysed by glucose 1-dehydrogenase: E1742_22405.
beta-D-Glucose <=> beta-D-Glucose 6-phosphate. ATP + beta-D-Glucose <=> ADP + beta-D-Glucose 6-phosphate (R01600, EC 2.7.1.2). Catalysed by glucokinase: E1742_10755, E1742_22000.
alpha-D-Glucose <=> alpha-D-Glucose 6-phosphate. ATP + alpha-D-Glucose <=> ADP + alpha-D-Glucose 6-phosphate (R01786, EC 2.7.1.2). Catalysed by glucokinase: E1742_10755, E1742_22000.
D-Glucose 1-phosphate <=> alpha-D-Glucose 6-phosphate (R00959, EC 5.4.2.2). Catalysed by phosphoglucomutase: E1742_10785; phosphomannomutase / phosphoglucomutase: E1742_12050.
Butanoyl-CoA <=> Crotonoyl-CoA. Butanoyl-CoA + FAD <=> FADH2 + Crotonoyl-CoA (R01175, EC 1.3.8.1). Catalysed by butyryl-CoA dehydrogenase: E1742_16700.
Pyridoxine <=> Pyridoxal. Pyridoxine + NADP+ <=> Pyridoxal + NADPH + H+ (R01708, EC 1.1.1.65). Catalysed by pyridoxine 4-dehydrogenase: E1742_12940.
Pyridoxamine <=> Pyridoxal. Pyridoxamine + H2O + Oxygen <=> Pyridoxal + Ammonia + Hydrogen peroxide (R01710, EC 1.4.3.5). Catalysed by pyridoxamine 5'-phosphate oxidase: pdxH (E1742_13285).
Pyridoxine <=> Pyridoxal. Pyridoxine + Oxygen <=> Pyridoxal + Hydrogen peroxide (R01711, EC 1.4.3.5). Catalysed by pyridoxamine 5'-phosphate oxidase: pdxH.
L-Homoserine <=> O-Phospho-L-homoserine. ATP + L-Homoserine <=> ADP + O-Phospho-L-homoserine (R01771, EC 2.7.1.39). Catalysed by homoserine kinase type II: E1742_20505.
O-Phospho-L-homoserine <=> L-Threonine. O-Phospho-L-homoserine + H2O <=> L-Threonine + Orthophosphate (R01466, EC 4.2.3.1). Catalysed by threonine synthase: E1742_03330.
L-Threonine <=> Glycine. L-Threonine <=> Glycine + Acetaldehyde (R00751, EC 4.1.2.48). Catalysed by threonine aldolase: ltaE (E1742_07870).
L-Homoserine <=> L-Aspartate 4-semialdehyde. L-Homoserine + NAD+ <=> L-Aspartate 4-semialdehyde + NADH + H+ (R01773, EC 1.1.1.3). Catalysed by homoserine dehydrogenase: E1742_08705.
L-Homoserine <=> L-Aspartate 4-semialdehyde. L-Homoserine + NADP+ <=> L-Aspartate 4-semialdehyde + NADPH + H+ (R01775, EC 1.1.1.3). Catalysed by homoserine dehydrogenase: E1742_08705.
L-Homoserine <=> O-Succinyl-L-homoserine. Succinyl-CoA + L-Homoserine <=> CoA + O-Succinyl-L-homoserine (R01777, EC 2.3.1.46). Catalysed by homoserine O-acetyltransferase/O-succinyltransferase: E1742_20005.
Pectin <=> Pectate. Pectin + n H2O <=> n Methanol + Pectate (R02362, EC 3.1.1.11). Catalysed by pectinesterase: E1742_11905.
Pectate <=> 4-(4-Deoxy-alpha-D-gluc-4-enuronosyl)-D-galacturonate. Pectate <=> 4-(4-Deoxy-alpha-D-gluc-4-enuronosyl)-D-galacturonate + Pectate (R02361, EC 4.2.2.2). Catalysed by pectate lyase: E1742_00915.
L-Rhamnose <=> L-Rhamnulose (R02437, EC 5.3.1.14). Catalysed by L-rhamnose isomerase / sugar isomerase: rhaI (E1742_22110).
L-Rhamnofuranose <=> L-Rhamnono-1,4-lactone. L-Rhamnofuranose + NAD+ <=> L-Rhamnono-1,4-lactone + NADH + H+ (R03942, EC 1.1.1.173). Catalysed by L-rhamnose 1-dehydrogenase: E1742_17255.
2,4-Diketo-3-deoxy-L-fuconate <=> (S)-Lactate. 2,4-Diketo-3-deoxy-L-fuconate + H2O <=> (S)-Lactate + Pyruvate (R10691, EC 3.7.1.26). Catalysed by 2,4-didehydro-3-deoxy-L-rhamnonate hydrolase: E1742_12795.
epsilon-Caprolactone <=> 6-Hydroxyhexanoic acid. epsilon-Caprolactone + H2O <=> 6-Hydroxyhexanoic acid (R03751, EC 3.1.1.17). Catalysed by gluconolactonase: E1742_24980.
N-Succinyl-LL-2,6-diaminoheptanedioate <=> LL-2,6-Diaminoheptanedioate. N-Succinyl-LL-2,6-diaminoheptanedioate + H2O <=> Succinate + LL-2,6-Diaminoheptanedioate (R02734, EC 3.5.1.18). Catalysed by succinyl-diaminopimelate desuccinylase: E1742_21575.
LL-2,6-Diaminoheptanedioate <=> meso-2,6-Diaminoheptanedioate (R02735, EC 5.1.1.7). Catalysed by diaminopimelate epimerase: dapF (E1742_18000).
meso-2,6-Diaminoheptanedioate <=> L-Lysine. meso-2,6-Diaminoheptanedioate <=> L-Lysine + CO2 (R00451, EC 4.1.1.20). Catalysed by diaminopimelate decarboxylase: E1742_15160, lysA (E1742_18675).
L-Fuculose <=> L-Fuculose 1-phosphate. ATP + L-Fuculose <=> ADP + L-Fuculose 1-phosphate (R03241, EC 2.7.1.51). Catalysed by L-fuculokinase: E1742_22075.
2-Carboxy-2,5-dihydro-5-oxofuran-2-acetate <=> 2-Oxo-2,3-dihydrofuran-5-acetate. 2-Carboxy-2,5-dihydro-5-oxofuran-2-acetate <=> 2-Oxo-2,3-dihydrofuran-5-acetate + CO2 (R03470, EC 4.1.1.44). Catalysed by 4-carboxymuconolactone decarboxylase: E1742_12785.
3-Hydroxy-3-(4-methylpent-3-en-1-yl)glutaryl-CoA <=> 7-Methyl-3-oxo-6-octenoyl-CoA. 3-Hydroxy-3-(4-methylpent-3-en-1-yl)glutaryl-CoA <=> 7-Methyl-3-oxo-6-octenoyl-CoA + Acetate (R08090, EC 4.1.3.4). Catalysed by hydroxymethylglutaryl-CoA lyase: E1742_16540.
7-Methyl-3-oxo-6-octenoyl-CoA <=> 5-Methylhex-4-enoyl-CoA + Acetyl-CoA. 7-Methyl-3-oxo-6-octenoyl-CoA + CoA <=> 5-Methylhex-4-enoyl-CoA + Acetyl-CoA (R08091, EC 2.3.1.16). Catalysed by acetyl-CoA acyltransferase: E1742_19100.
5-Methyl-3-oxo-4-hexenoyl-CoA <=> 3-Methylcrotonyl-CoA. 5-Methyl-3-oxo-4-hexenoyl-CoA + CoA <=> 3-Methylcrotonyl-CoA + Acetyl-CoA (R08095, EC 2.3.1.16). Catalysed by acetyl-CoA acyltransferase: E1742_19100.
O-Phospho-L-serine <=> 3-Phosphonooxypyruvate. O-Phospho-L-serine + 2-Oxoglutarate <=> 3-Phosphonooxypyruvate + L-Glutamate (R04173, EC 2.6.1.52). Catalysed by phosphoserine aminotransferase: serC (E1742_22930).
2,3,4,5-Tetrahydrodipicolinate <=> (2S,4S)-4-Hydroxy-2,3,4,5-tetrahydrodipicolinate. 2,3,4,5-Tetrahydrodipicolinate + NAD+ + H2O <=> (2S,4S)-4-Hydroxy-2,3,4,5-tetrahydrodipicolinate + NADH + H+ (R04198, EC 1.17.1.8). Catalysed by 4-hydroxy-tetrahydrodipicolinate reductase: dapB (E1742_14145).
2,3,4,5-Tetrahydrodipicolinate <=> (2S,4S)-4-Hydroxy-2,3,4,5-tetrahydrodipicolinate. 2,3,4,5-Tetrahydrodipicolinate + NADP+ + H2O <=> (2S,4S)-4-Hydroxy-2,3,4,5-tetrahydrodipicolinate + NADPH + H+ (R04199, EC 1.17.1.8). Catalysed by 4-hydroxy-tetrahydrodipicolinate reductase: dapB.
Protoanemonin <=> cis-Acetylacrylate. Protoanemonin + H2O <=> cis-Acetylacrylate (R05510, EC 3.1.1.45). Catalysed by carboxymethylenebutenolidase: E1742_19330, E1742_20520.
2,3,4,5-Tetrahydrodipicolinate <=> N-Succinyl-2-L-amino-6-oxoheptanedioate. Succinyl-CoA + 2,3,4,5-Tetrahydrodipicolinate + H2O <=> CoA + N-Succinyl-2-L-amino-6-oxoheptanedioate (R04365, EC 2.3.1.117). Catalysed by 2,3,4,5-tetrahydropyridine-2,6-dicarboxylate N-succinyltransferase: dapD (E1742_07220).
N-Succinyl-LL-2,6-diaminoheptanedioate <=> N-Succinyl-2-L-amino-6-oxoheptanedioate. N-Succinyl-LL-2,6-diaminoheptanedioate + 2-Oxoglutarate <=> N-Succinyl-2-L-amino-6-oxoheptanedioate + L-Glutamate (R04475, EC 2.6.1.17). Catalysed by N-succinyldiaminopimelate aminotransferase: E1742_07215.
cis-4-Carboxymethylenebut-2-en-4-olide <=> 2-Maleylacetate. cis-4-Carboxymethylenebut-2-en-4-olide + H2O <=> 2-Maleylacetate (R03893, EC 3.1.1.45). Catalysed by carboxymethylenebutenolidase: E1742_19330, E1742_20520.
Chloroacetaldehyde <=> Chloroacetic acid. Chloroacetaldehyde + NAD+ + H2O <=> Chloroacetic acid + NADH + H+ (R05286, EC 1.2.1.3). Catalysed by aldehyde dehydrogenase (NAD+): E1742_21450.
trans-3-Chloro-2-propene-1-ol <=> trans-3-Chloroallyl aldehyde. trans-3-Chloro-2-propene-1-ol + NAD+ <=> trans-3-Chloroallyl aldehyde + NADH + H+ (R05233, EC 1.1.1.1). Catalysed by S-(hydroxymethyl)glutathione dehydrogenase / alcohol dehydrogenase: E1742_20485, E1742_23855.
trans-3-Chloroallyl aldehyde <=> trans-3-Chloroacrylic acid. trans-3-Chloroallyl aldehyde + H2O <=> trans-3-Chloroacrylic acid + 2 H+ (R05237, EC 1.2.1.3). Catalysed by aldehyde dehydrogenase (NAD+): E1742_21450.
cis-3-Chloro-2-propene-1-ol <=> cis-3-Chloroallyl aldehyde. cis-3-Chloro-2-propene-1-ol + NAD+ <=> cis-3-Chloroallyl aldehyde + NADH + H+ (R05234, EC 1.1.1.1). Catalysed by S-(hydroxymethyl)glutathione dehydrogenase / alcohol dehydrogenase: E1742_20485, E1742_23855.
cis-3-Chloroallyl aldehyde <=> cis-3-Chloroacrylic acid. cis-3-Chloroallyl aldehyde + H2O <=> cis-3-Chloroacrylic acid + 2 H+ (R05238, EC 1.2.1.3). Catalysed by aldehyde dehydrogenase (NAD+): E1742_21450.
Benzoylacetyl-CoA <=> Benzoyl-CoA. Benzoylacetyl-CoA + CoA <=> Benzoyl-CoA + Acetyl-CoA (R05506, EC 2.3.1.16). Catalysed by acetyl-CoA acyltransferase: E1742_19100.
Lactoyl-CoA <=> (S)-Lactate. Lactoyl-CoA + Acetate <=> (S)-Lactate + Acetyl-CoA (R05508, EC 2.8.3.1). Catalysed by propionate CoA-transferase: E1742_13575.
cis-2-Chloro-4-carboxymethylenebut-2-en-1,4-olide <=> 2-Chloromaleylacetate. cis-2-Chloro-4-carboxymethylenebut-2-en-1,4-olide + H2O <=> 2-Chloromaleylacetate (R05511, EC 3.1.1.45). Catalysed by carboxymethylenebutenolidase: E1742_19330, E1742_20520.
trans-4-Carboxymethylenebut-2-en-4-olide <=> 2-Maleylacetate. trans-4-Carboxymethylenebut-2-en-4-olide + H2O <=> 2-Maleylacetate (R06838, EC 3.1.1.45). Catalysed by carboxymethylenebutenolidase: E1742_19330, E1742_20520.
2,5-Dichloro-carboxymethylenebut-2-en-4-olide <=> 2,5-Dichloro-4-oxohex-2-enedioate. 2,5-Dichloro-carboxymethylenebut-2-en-4-olide + H2O <=> 2,5-Dichloro-4-oxohex-2-enedioate (R06835, EC 3.1.1.45). Catalysed by carboxymethylenebutenolidase: E1742_19330, E1742_20520.
1-Hydroxymethylnaphthalene <=> 1-Naphthaldehyde. 1-Hydroxymethylnaphthalene + NAD+ <=> 1-Naphthaldehyde + NADH + H+ (R06917, EC 1.1.1.1). Catalysed by S-(hydroxymethyl)glutathione dehydrogenase / alcohol dehydrogenase: E1742_20485, E1742_23855.
(2-Naphthyl)methanol <=> 2-Naphthaldehyde. (2-Naphthyl)methanol + NAD+ <=> 2-Naphthaldehyde + NADH + H+ (R06927, EC 1.1.1.1). Catalysed by S-(hydroxymethyl)glutathione dehydrogenase / alcohol dehydrogenase: E1742_20485, E1742_23855.
2-Phenylacetamide <=> Phenylacetic acid. 2-Phenylacetamide + H2O <=> Phenylacetic acid + Ammonia (R02540, EC 3.5.1.4). Catalysed by amidase: E1742_06830.
Benzamide <=> Benzoate. Benzamide + H2O <=> Benzoate + Ammonia (R05590, EC 3.5.1.4). Catalysed by amidase: E1742_06830.
Trinitrotoluene <=> 4-Hydroxylamino-2,6-dinitrotoluene. Trinitrotoluene + 2 NADPH + 2 H+ <=> 4-Hydroxylamino-2,6-dinitrotoluene + 2 NADP+ + H2O (R08014, EC 1.-.-.-). Catalysed by nitroreductase / dihydropteridine reductase: nfsB (E1742_02720); N-ethylmaleimide reductase: E1742_13470.
Trinitrotoluene <=> 4-Hydroxylamino-2,6-dinitrotoluene. Trinitrotoluene + 2 NADH + 2 H+ <=> 4-Hydroxylamino-2,6-dinitrotoluene + 2 NAD+ + H2O (R08017, EC 1.-.-.-). Catalysed by nitroreductase / dihydropteridine reductase: nfsB; N-ethylmaleimide reductase: E1742_13470.
Trinitrotoluene <=> 2-Hydroxylamino-4,6-dinitrotoluene. Trinitrotoluene + 2 NADH + 2 H+ <=> 2-Hydroxylamino-4,6-dinitrotoluene + 2 NAD+ + H2O (R08042, EC 1.-.-.-). Catalysed by nitroreductase / dihydropteridine reductase: nfsB; N-ethylmaleimide reductase: E1742_13470.
5-Fluoromuconolactone <=> 2-Maleylacetate. 5-Fluoromuconolactone + H2O <=> 2-Maleylacetate + Hydrofluoric acid (R08120, EC 3.1.1.45). Catalysed by carboxymethylenebutenolidase: E1742_19330, E1742_20520.
4-Fluoromuconolactone <=> 2-Maleylacetate. 4-Fluoromuconolactone + H2O <=> 2-Maleylacetate + Hydrofluoric acid (R08121, EC 3.1.1.45). Catalysed by carboxymethylenebutenolidase: E1742_19330, E1742_20520.
2,3,5-Trichlorodienelactone <=> 2,3,5-Trichloromaleylacetate. 2,3,5-Trichlorodienelactone + H2O <=> 2,3,5-Trichloromaleylacetate (R09136, EC 3.1.1.45). Catalysed by carboxymethylenebutenolidase: E1742_19330, E1742_20520.
3-Chloro-2-methyldienelactone <=> 3-Chloro-2-methylmaleylacetate. 3-Chloro-2-methyldienelactone + H2O <=> 3-Chloro-2-methylmaleylacetate (R09220, EC 3.1.1.45). Catalysed by carboxymethylenebutenolidase: E1742_19330, E1742_20520.
2-Chloro-5-methyl-cis-dienelactone <=> 2-Chloro-5-methylmaleylacetate. 2-Chloro-5-methyl-cis-dienelactone + H2O <=> 2-Chloro-5-methylmaleylacetate (R09222, EC 3.1.1.45). Catalysed by carboxymethylenebutenolidase: E1742_19330, E1742_20520.
3-Hydroxyaminophenol <=> Aminohydroquinone (R06988, EC 5.4.4.3). Catalysed by 3-(hydroxyamino)phenol mutase: glnA (E1742_21865).
3-Hydroxyaminophenol <=> 4-Aminocatechol (R09284, EC 5.4.4.3). Catalysed by 3-(hydroxyamino)phenol mutase: glnA.
L-Rhamnose <=> L-Rhamnono-1,4-lactone. L-Rhamnose + NADP+ <=> L-Rhamnono-1,4-lactone + NADPH + H+ (R10788, EC 1.1.1.377, 1.1.1.378). Catalysed by L-rhamnose 1-dehydrogenase: E1742_17255.
L-Rhamnose <=> L-Rhamnono-1,4-lactone. L-Rhamnose + NAD+ <=> L-Rhamnono-1,4-lactone + NADH + H+ (R10995, EC 1.1.1.378). Catalysed by L-rhamnose 1-dehydrogenase: E1742_17255.
2,4-Dimethylphenol <=> 4-Hydroxy-3-methylbenzaldehyde. 2,4-Dimethylphenol + 4 Oxidized azurin + H2O <=> 4-Hydroxy-3-methylbenzaldehyde + 4 Reduced azurin + 4 H+ (R11194, EC 1.17.9.1). Catalysed by 4-cresol dehydrogenase (hydroxylating) flavoprotein subunit: E1742_02865, E1742_15135.
3,24-Dioxocholest-4-en-26-oyl-CoA <=> 3-Oxochol-4-en-24-oyl-CoA. 3,24-Dioxocholest-4-en-26-oyl-CoA + CoA <=> 3-Oxochol-4-en-24-oyl-CoA + Propanoyl-CoA (R13467, EC 2.3.1.16). Catalysed by acetyl-CoA acyltransferase: E1742_19100.
3,22-Dioxochol-4-en-24-oyl-CoA <=> 3-Oxopregnene-20-carboxyl-CoA. 3,22-Dioxochol-4-en-24-oyl-CoA + CoA <=> 3-Oxopregnene-20-carboxyl-CoA + Acetyl-CoA (R13471, EC 2.3.1.16). Catalysed by acetyl-CoA acyltransferase: E1742_19100.
3-[(3aS,4S,5R,7aS)-5-Hydroxy-7a-methyl-1-oxooctahydro-1H-inden-4-yl]-3-oxopropanoyl-CoA <=> (3aS,4S,5R,7aS)-5-Hydroxy-7a-methyl-1-oxooctahydro-1H-indene-4-carboxyl-CoA + Acetyl-CoA. 3-[(3aS,4S,5R,7aS)-5-Hydroxy-7a-methyl-1-oxooctahydro-1H-inden-4-yl]-3-oxopropanoyl-CoA + CoA <=> (3aS,4S,5R,7aS)-5-Hydroxy-7a-methyl-1-oxooctahydro-1H-indene-4-carboxyl-CoA + Acetyl-CoA (R13479, EC 2.3.1.16). Catalysed by acetyl-CoA acyltransferase: E1742_19100.
9-Carboxy-6-methyl-3,7-dioxononanoyl-CoA <=> 7-Carboxy-4-methyl-5-oxoheptanoyl-CoA. 9-Carboxy-6-methyl-3,7-dioxononanoyl-CoA + CoA <=> 7-Carboxy-4-methyl-5-oxoheptanoyl-CoA + Acetyl-CoA (R13483, EC 2.3.1.16). Catalysed by acetyl-CoA acyltransferase: E1742_19100.

[Other genes on the map]
fdx (E1742_07885): ISC system 2Fe-2S type ferredoxin [K04755]
fdx (E1742_25435): ISC system 2Fe-2S type ferredoxin [K04755]
E1742_23880: quinoprotein dehydrogenase-associated putative ABC transporter substrate-binding protein [K16254]

[Modules complete in this genome]
Pentose phosphate pathway, non-oxidative phase, fructose-6P => ribose-5P (M00007)
CAM (Crassulacean acid metabolism), dark (M00168)
Sulfide oxidation, sulfide => sulfur (M00985)
Methylcitrate cycle (M00982)

[Related pathways]
Glycolysis / Gluconeogenesis; Citrate cycle (TCA cycle); Pentose phosphate pathway; Fructose and mannose metabolism; Ascorbate and aldarate metabolism; Purine metabolism; Glycine, serine and threonine metabolism; Lysine biosynthesis; Lysine degradation; Tyrosine metabolism; Phenylalanine metabolism; Chlorocyclohexane and chlorobenzene degradation; Benzoate degradation; Fluorobenzoate degradation; Inositol phosphate metabolism; Pyruvate metabolism; Toluene degradation; Chloroalkane and chloroalkene degradation; Naphthalene degradation; Aminobenzoate degradation; Glyoxylate and dicarboxylate metabolism; Nitrotoluene degradation; Styrene degradation; Methane metabolism; Carbon fixation by Calvin cycle; Other carbon fixation pathways; Vitamin B6 metabolism; Nicotinate and nicotinamide metabolism; Pinene, camphor and geraniol degradation; Nitrogen metabolism; Sulfur metabolism; Caprolactam degradation
